sucrose degradation in Arabidopsis thaliana
Subsystem of Arnold2014_fum2_Cntl_Loopless_100140 (HAHerrmann/FluxSamplingCol0Fum2), a genome-scale metabolic model of Arabidopsis thaliana. It holds 3 reactions and 10 genes.

1. Suc synthase (SucS_c), EC 2.4.1.13
   Sucrose + Uridine diphosphate <-> Fructose + UDP-Glucose  (cytosol)
   Genes: 4*(SUS1 or SUS2 or SUS4)

2. Fructokinase (FrcK_c), EC 2.7.1.4
   Fructose + ATP -> ADP + H+, proton + Fructose 6-phosphate  (cytosol)
   Genes: FLN1 or HXK2 or AT2G31390 or AT3G59480

3. Fructofuranosidase (FrcFD_c), EC 3.2.1.26
   Sucrose + H2O, water -> Glucose + Fructose  (cytosol)
   Genes: CINV1 or CINV2

Genes: 4*, SUS1, SUS2, SUS4, CINV1, CINV2, FLN1, HXK2, AT2G31390, AT3G59480